1,3-propanediol biosynthesis (engineered) in Streptococcus danieliae
Subsystem of Streptococcus_danieliae_DSM22233.comb (thh32/MiMiC2), a genome-scale metabolic model of Streptococcus danieliae. It holds 4 reactions and 1 gene.
The model file names no subsystems; reactions are grouped by the subsystem or pathway that their identifiers have in BiGG, VMH, KEGG or MetaCyc, so a group may be only a fragment of its pathway.

1. ATP:D-glucose 6-phosphotransferase (rxn00216_c0), EC 2.7.1.1, 2.7.1.2
   ATP + D-Glucose => H+ + ADP + D-glucose-6-phosphate  (cytosol)
   Genes: NODE_93_length_2207_cov_1.277465_1062_139

2. ATP:beta-D-glucose 6-phosphotransferase (rxn01169_c0), EC 2.7.1.1, 2.7.1.2
   ATP + beta-D-Glucose => H+ + ADP + beta-D-Glucose 6-phosphate  (cytosol)
   Genes: NODE_93_length_2207_cov_1.277465_1062_139

3. ATP:D-tagatose-6-phosphate 1-phosphotransferase (rxn02314_c0), EC 2.7.1.56
   ATP + D-Tagatose 6-phosphate => H+ + ADP + D-Tagatose 1,6-biphosphate  (cytosol)

4. ATP:alpha-D-glucose 6-phosphotransferase (rxn15249_c0), EC 2.7.1.1, 2.7.1.2
   ATP + ALPHA-D-GLUCOSE => H+ + ADP + 6-O-phosphonato-alpha-D-glucopyranose  (cytosol)
   Genes: NODE_93_length_2207_cov_1.277465_1062_139